Path2Models BMID000000141774: Lipopolysaccharide biosynthesis
Organism: Polaromonas sp. (strain JS666 / ATCC BAA-500)
18 reactions and 24 genes.
The model assigns no subsystems; reactions are grouped by the KEGG pathway of their KEGG reaction, so a group may be only a fragment of its pathway. Arrows are two-way because the pipeline did not curate directions.

reaction | equation | compartment | EC | gene rule | PMID
MNXR4759_i: D-glycero-beta-D-manno-heptose-7-phosphate aldose-ketose-isomerase | sedoheptulose 7-phosphate(2-) ⇌ D-glycero-beta-D-manno-heptose 7-phosphate | intracellular | 5.3.1.28 | Bpro_0392 | -
MNXR2786_i: D-glycero-beta-D-manno-heptose 1,7-bisphosphate 7-phosphohydrolase | D-glycero-beta-D-manno-heptose 1,7-bisphosphate + H2O ⇌ D-glycero-beta-D-manno-heptose 1-phosphate + phosphate | intracellular | 3.1.3.82 | Bpro_4201 | -
MNXR55602_i: ATP:D-glycero-beta-D-manno-heptose 1-phosphate adenylyltransferase | H(+) + D-glycero-beta-D-manno-heptose 1-phosphate + ATP ⇌ diphosphate(3-) + ADP-D-glycero-D-manno-heptose(2-) | intracellular | 2.7.7.70 | MetaCyc_GHI4_2506_MONOMER | -
MNXR55011_i: ADP-D-glycero-D-manno-heptose 6-epimerase | ADP-D-glycero-D-manno-heptose(2-) ⇌ ADP-L-glycero-beta-D-manno-heptose | intracellular | 5.1.3.20 | Bpro_1784 or MetaCyc_GHI4_2505_MONOMER | -
MNXR3174_i: CTP:3-deoxy-D-manno-octulosonate cytidylyltransferase | H(+) + diphosphate(3-) + CMP-3-deoxy-D-manno-octulosonate ⇌ CTP(3-) + 3-deoxy-D-manno-octulosonate | intracellular | 2.7.7.38 | Bpro_2951 or MetaCyc_GHI4_3672_MONOMER | -
MNXR3175_i: 3-Deoxy-D-manno-octulosonate-8-phosphate 8-phosphohydrolase | phosphate + 3-deoxy-D-manno-octulosonate ⇌ 8-phosphonato-3-deoxy-D-manno-oct-2-ulosonate(3-) + H2O | intracellular | 3.1.3.45 | Bpro_4897 or MetaCyc_GHI4_5615_MONOMER | -
MNXR3176_i: phosphoenolpyruvate:D-arabinose-5-phosphate C-(1-carboxyvinyl)transferase (phosphate-hydrolysing, 2-carboxy-2-oxoethyl-forming) | D-arabinose 5-phosphate + H2O + phosphoenolpyruvate ⇌ 8-phosphonato-3-deoxy-D-manno-oct-2-ulosonate(3-) + phosphate | intracellular | 2.5.1.55, 4.1.2.16 | Bpro_3182 or MetaCyc_GHI4_3903_MONOMER | -
MNXR37169_i: R05146 | (KDO)2-(lauroyl)-lipid IVA + holo-[acyl-carrier protein] ⇌ a dodecanoyl-[acp] + (KDO)2-lipid IVA | intracellular | 2.3.1.- | Bpro_0768 or Bpro_0769 | -
MNXR3620_i: CMP-3-deoxy-D-manno-oct-2-ulosonate:(KDO)-lipid IVA 3-deoxy-D-manno-oct-2-ulosonate transferase | H(+) + CMP + (KDO)2-lipid IVA ⇌ (KDO)-lipid IVA + CMP-3-deoxy-D-manno-octulosonate | intracellular | 2.4.99.13 | Bpro_1641 | -
MNXR3619_i: CMP-3-deoxy-D-manno-oct-2-ulosonate:lipid IVA 3-deoxy-D-manno-oct-2-ulosonate transferase | H(+) + (KDO)-lipid IVA + CMP ⇌ lipid IVA(4-) + CMP-3-deoxy-D-manno-octulosonate | intracellular | 2.4.99.12 | Bpro_1641 | -
MNXR5010_i: ATP:2,3,2',3'-tetrakis(3-hydroxytetradecanoyl)-D-glucosaminyl-beta-D-1,6-glucosaminyl-alpha-phosphate 4-O'-phosphotransferase | H(+) + lipid IVA(4-) + ADP ⇌ lipid A disaccharide + ATP | intracellular | 2.7.1.130 | Bpro_2949 or MetaCyc_GHI4_3670_MONOMER | -
MNXR55674_i: UDP-2,3-bis(3-hydroxytetradecanoyl)glucosamine:2,3-bis-(3-hydroxytetradecanoyl)-alpha-D-glucosaminyl-1-phosphate 2,3-bis(3-hydroxytetradecanoyl)-glucosaminyltransferase | H(+) + lipid A disaccharide + UDP ⇌ UDP-2,3-bis(3-hydroxytetradecanoyl)-D-glucosamine(2-) + lipid X(2-) | intracellular | 2.4.1.182 | Bpro_2682 or MetaCyc_GHI4_3403_MONOMER or MetaCyc_GHI4_3670_MONOMER | -
MNXR5314_i: UDP-2,3-bis[(3R)-3-hydroxymyristoyl]-alpha-D-glucosamine 2,3-bis[(3R)-3-hydroxymyristoyl]-beta-D-glucosaminyl 1-phosphate phosphohydrolase | 2 H(+) + lipid X(2-) + UMP(2-) ⇌ UDP-2,3-bis(3-hydroxytetradecanoyl)-D-glucosamine(2-) + H2O | intracellular | 3.6.1.54 | Bpro_2869 or MetaCyc_GHI4_3590_MONOMER | -
MNXR36061_i: (3R)-3-hydroxymyristoyl-[acyl-carrier protein]:UDP-3-O-[(3R)-3-hydroxymyristoyl]-alpha-D-glucosamine N-acetyltransferase | UDP-2,3-bis(3-hydroxytetradecanoyl)-D-glucosamine(2-) + holo-[acyl-carrier protein] ⇌ (3R)-3-Hydroxytetradecanoyl-[acyl-carrier protein] + UDP-3-O-[(3R)-3-hydroxytetradecanoyl]-D-glucosamine(1-) | intracellular | 2.3.1.191 | Bpro_2685 | -
MNXR36064_i: (R)-3-Hydroxytetradecanoly-[acyl-carrier-protein]:UDP-N-acetyl-glucosamine 3-O-(3-hydroxytetradecanoyl)transferase | UDP-3-O-[(3R)-3-hydroxytetradecanoyl]-N-acetyl-alpha-D-glucosamine + holo-[acyl-carrier protein] ⇌ (3R)-3-Hydroxytetradecanoyl-[acyl-carrier protein] + UDP-N-acetyl-alpha-D-glucosamine(2-) | intracellular | 2.3.1.129 | Bpro_2683 | -
MNXR56025_i: UDP-3-O-[(3R)-3-hydroxymyristoyl]-N-acetylglucosamine amidohydrolase | H2O + UDP-3-O-[(3R)-3-hydroxytetradecanoyl]-N-acetyl-alpha-D-glucosamine ⇌ UDP-3-O-[(3R)-3-hydroxytetradecanoyl]-D-glucosamine(1-) + acetate | intracellular | 3.5.1.108 | Bpro_1081 or MetaCyc_GHI4_1802_MONOMER | -
MNXR9056_i: D-glycero-alpha-D-manno-heptose 1,7-bisphosphate 7-phosphohydrolase | H2O + D-glycero-alpha-D-manno-heptose 1,7-bisphosphate ⇌ D-glycero-alpha-D-manno-heptose 1-phosphate + phosphate | intracellular | 3.1.3.83 | Bpro_4201 | -
MNXR19003_i: D-glycero-alpha-D-manno-heptose 7-phosphate aldose-ketose-isomerase | sedoheptulose 7-phosphate(2-) ⇌ D-glycero-alpha-D-manno-heptose 7-phosphate | intracellular | 5.3.1.28 | Bpro_0392 | -

Genes: Bpro_2951, MetaCyc_GHI4_3672_MONOMER, Bpro_4897, MetaCyc_GHI4_5615_MONOMER, Bpro_2949, MetaCyc_GHI4_3670_MONOMER, Bpro_2682, MetaCyc_GHI4_3403_MONOMER, Bpro_0392, Bpro_4201, Bpro_0768, Bpro_0769, Bpro_1641, Bpro_1784, MetaCyc_GHI4_2505_MONOMER, Bpro_2869, MetaCyc_GHI4_3590_MONOMER, Bpro_3182, MetaCyc_GHI4_3903_MONOMER, Bpro_2685, Bpro_1081, MetaCyc_GHI4_1802_MONOMER, Bpro_2683, MetaCyc_GHI4_2506_MONOMER